Model Exported from COBRA Toolbox (emilpaulitz/PCM): MetaCyc:sucrose degradation III (sucrose invertase)
Organism: an organism or community that the file does not name
4 reactions and 2 genes.

reaction | equation | compartment | EC | gene rule | PMID
alpha-D-Glucose 6-phosphate ketol-isomerase | alpha-D-Glucose 6-phosphate -> D-Fructose 6-phosphate | chloroplast | 5.3.1.9 | ATJea_4G31440 | -
alpha-D-Glucose 6-phosphate ketol-isomerase (reversible) | D-Fructose 6-phosphate -> alpha-D-Glucose 6-phosphate | chloroplast | 5.3.1.9 | ATJea_4G31440 | -
ATP:D-fructose 6-phosphotransferase (reversible) | Adenosine 5-diphosphate + D-Fructose 6-phosphate -> Adenosine 5-triphosphate + H+, proton + beta-D-Fructose | chloroplast | - | ATJea_1G59240 | -
ATP:D-fructose 6-phosphotransferase | Adenosine 5-triphosphate + H+, proton + beta-D-Fructose -> Adenosine 5-diphosphate + D-Fructose 6-phosphate | chloroplast | - | ATJea_1G59240 | -